# Metabolic pathways - Apium graveolens (celery) (part 5 of 7)
KEGG pathway agrv01100
Organism: Apium graveolens (celery) (Eukaryotes > Plants > Eudicots > Parsley family)
The steps and any description are KEGG's general ones. This genome's genes are matched to them by orthology.
Only part of this genome's gene assignments is listed here.

## Further reactions
- Ubiquinone + NADH + H+ => Ubiquinol + NAD+. Ubiquinone + NADH + H+ + 4 H+ <=> Ubiquinol + NAD+ + 4 H+ (R11945, EC 7.1.1.2). Catalysed by NADH-ubiquinone oxidoreductase chain 1: nad1 (68216281); NADH-ubiquinone oxidoreductase chain 3: nad3 (68216255), nad3 (68216396); NADH-ubiquinone oxidoreductase chain 4: 141680135, nad4 (68216241), nad4 (68216338); NADH-ubiquinone oxidoreductase chain 4L: nad4L (68216277); NADH-ubiquinone oxidoreductase chain 6: orf190a (68216266), nad6 (68216317); NADH dehydrogenase (ubiquinone) Fe-S protein 1: 141720452; NADH dehydrogenase (ubiquinone) Fe-S protein 2: nad7 (68216262), nad7 (68216389); NADH dehydrogenase (ubiquinone) Fe-S protein 3: nad9 (68216400); NADH dehydrogenase (ubiquinone) flavoprotein 1: 141671724; NADH dehydrogenase (ubiquinone) flavoprotein 2: 141708494; NAD(P)H-quinone oxidoreductase subunit 1: ndhA (39331431); NAD(P)H-quinone oxidoreductase subunit 3: ndhC (39331365); NAD(P)H-quinone oxidoreductase subunit 4: ndhD (39331426); NAD(P)H-quinone oxidoreductase subunit 4L: ndhE (39331428); NAD(P)H-quinone oxidoreductase subunit 5: ndhF (39331422); NAD(P)H-quinone oxidoreductase subunit 6: ndhG (39331429); NAD(P)H-quinone oxidoreductase subunit H: ndhH (39331432); NAD(P)H-quinone oxidoreductase subunit K: ndhK (39331364).
- (Glc)3 (GlcNAc)2 (Man)9 (PP-Dol)1 + Protein asparagine <=> Dolichyl diphosphate + (Glc)3 (GlcNAc)2 (Man)9 (Asn)1. Protein asparagine + G00008 <=> Dolichyl diphosphate + G00009 (R05976, EC 2.4.99.18). Catalysed by dolichyl-diphosphooligosaccharide---protein glycosyltransferase: 141712007; dolichyl-diphosphooligosaccharide---protein glycosyltransferase subunit 2 (ribophorin II): 141683334; dolichyl-diphosphooligosaccharide---protein glycosyltransferase subunit DDOST/WBP1: 141717858.
- ADP + Orthophosphate <=> ATP + H2O. ATP + H2O <=> ADP + Orthophosphate (R00086, EC 3.6.1.5). Catalysed by apyrase: 141666521.
- Plastoquinol + Oxidized plastocyanin => Plastoquinone + Reduced plastocyanin. Plastoquinol + 2 Oxidized plastocyanin + 2 H+ <=> Plastoquinone + 2 Reduced plastocyanin + 4 H+ (R03817, EC 7.1.1.6). Catalysed by cytochrome b6-f complex iron-sulfur subunit: 141721634.
- Plastoquinone + H2O => Plastoquinol + Oxygen. 2 H2O + 2 Plastoquinone + 4 hn <=> Oxygen + 2 Plastoquinol (R09503, EC 1.10.3.9). Catalysed by photosystem II P680 reaction center D2 protein: psbD (39331348).
- Reduced plastocyanin + Oxidized ferredoxin => Oxidized plastocyanin + Reduced ferredoxin. Reduced plastocyanin + Oxidized ferredoxin + hn <=> Oxidized plastocyanin + Reduced ferredoxin (R09542, EC 1.97.1.12). Catalysed by photosystem I P700 chlorophyll a apoprotein A2: 141695429, psaB (39331355); photosystem I iron-sulfur center: psaC (39331427).
- D-Ribose 5-phosphate + D-Glyceraldehyde 3-phosphate + L-Glutamine <=> Pyridoxal phosphate. D-Ribose 5-phosphate + D-Glyceraldehyde 3-phosphate + L-Glutamine <=> Pyridoxal phosphate + L-Glutamate + 3 H2O + Orthophosphate (R10089, EC 4.3.3.6). Catalysed by pyridoxal 5'-phosphate synthase pdxS subunit: 141692801; pyridoxal 5'-phosphate synthase pdxT subunit: 141700953.
- L-Lysine <=> N6-(L-1,3-Dicarboxypropyl)-L-lysine. N6-(L-1,3-Dicarboxypropyl)-L-lysine + NADP+ + H2O <=> L-Lysine + 2-Oxoglutarate + NADPH + H+ (R00716, EC 1.5.1.8). Catalysed by alpha-aminoadipic semialdehyde synthase: 141689071.
- N6-(L-1,3-Dicarboxypropyl)-L-lysine <=> L-2-Aminoadipate 6-semialdehyde. N6-(L-1,3-Dicarboxypropyl)-L-lysine + NAD+ + H2O <=> L-Glutamate + L-2-Aminoadipate 6-semialdehyde + NADH + H+ (R02313, EC 1.5.1.9). Catalysed by alpha-aminoadipic semialdehyde synthase: 141689071.
- L-2-Aminoadipate 6-semialdehyde <=> L-2-Aminoadipate. L-2-Aminoadipate 6-semialdehyde + NAD+ + H2O <=> L-2-Aminoadipate + NADH + H+ (R03102, EC 1.2.1.31). Catalysed by aldehyde dehydrogenase family 7 member A1: 141683373.
- L-2-Aminoadipate 6-semialdehyde <=> L-2-Aminoadipate. L-2-Aminoadipate 6-semialdehyde + NADP+ + H2O <=> L-2-Aminoadipate + NADPH + H+ (R03103, EC 1.2.1.31). Catalysed by aldehyde dehydrogenase family 7 member A1: 141683373.
- Succinyl-CoA <=> Succinate. GTP + Succinate + CoA <=> GDP + Orthophosphate + Succinyl-CoA (R00432, EC 6.2.1.4). Catalysed by succinyl-CoA synthetase beta subunit: 141707642.
- Succinyl-CoA <=> Succinate. ITP + Succinate + CoA <=> IDP + Orthophosphate + Succinyl-CoA (R00727, EC 6.2.1.4). Catalysed by succinyl-CoA synthetase beta subunit: 141707642.
- Malonyl-[acyl-carrier protein] + Hexadecanoyl-[acp] <=> 3-Oxostearoyl-[acp]. Hexadecanoyl-[acp] + Malonyl-[acyl-carrier protein] <=> 3-Oxostearoyl-[acp] + Acyl-carrier protein + CO2 (R07762, EC 2.3.1.179). Catalysed by 3-oxoacyl-[acyl-carrier-protein] synthase II: 141675311, 141678230, 141706660, 141724506.
- Retinol <=> Retinal. Retinol + NADP+ <=> Retinal + NADPH + H+ (R08379, EC 1.1.1.300). Catalysed by dehydrogenase/reductase SDR family member 4: 141697107; retinol dehydrogenase 12: 141720697.
- Hexadecanoic acid <=> 16-Hydroxypalmitate. Hexadecanoic acid + [Reduced NADPH---hemoprotein reductase] + Oxygen <=> 16-Hydroxypalmitate + [Oxidized NADPH---hemoprotein reductase] + H2O (R09451, EC 1.14.14.80). Catalysed by long-chain fatty acid omega-monooxygenase: 141717967.
- Pantetheine 4'-phosphate <=> Dephospho-CoA. Dephospho-CoA + H2O <=> Pantetheine 4'-phosphate + AMP (R03036, EC 3.6.1.9). Catalysed by ectonucleotide pyrophosphatase/phosphodiesterase family member 1/3: 141678200, 141692938.
- Acetyl-CoA <=> Malonyl-CoA. Malonyl-CoA <=> Acetyl-CoA + CO2 (R00233, EC 4.1.1.9). Catalysed by malonyl-CoA decarboxylase: 141720335.
- Malonyl-CoA <=> Very-long-chain 3-oxoacyl-CoA. Very-long-chain acyl-CoA + Malonyl-CoA <=> Very-long-chain 3-oxoacyl-CoA + CO2 + CoA (R10825, EC 2.3.1.199). Catalysed by 3-ketoacyl-CoA synthase: 141663722, 141667080, 141667586, 141723483.
- beta-Sitosterol <=> Stigmasterol. beta-Sitosterol + NADPH + H+ + Oxygen <=> Stigmasterol + NADP+ + 2 H2O (R07489, EC 1.14.19.41). Catalysed by sterol 22-desaturase: 141677511.
- Episterol <=> 5,7,24(28)-Ergostatrienol. Episterol + 2 Ferrocytochrome b5 + Oxygen + 2 H+ <=> 5,7,24(28)-Ergostatrienol + 2 Ferricytochrome b5 + 2 H2O (R07505). Catalysed by Delta7-sterol 5-desaturase: 141723462.
- 24-Methylenecholesterol <=> 24-epi-Campesterol. 24-Methylenecholesterol + NADPH + H+ <=> 24-epi-Campesterol + NADP+ (R11096, EC 1.3.1.-). Catalysed by Delta24-sterol reductase: 141679294.
- 24-epi-Campesterol <=> Brassicasterol. 24-epi-Campesterol + NADPH + H+ + Oxygen <=> Brassicasterol + NADP+ + 2 H2O (R11097, EC 1.14.19.41). Catalysed by sterol 22-desaturase: 141677511.
- Carnosine <=> beta-Alanyl-N(pi)-methyl-L-histidine. S-Adenosyl-L-methionine + Carnosine <=> S-Adenosyl-L-homocysteine + beta-Alanyl-N(pi)-methyl-L-histidine (R02144, EC 2.1.1.22). Catalysed by carnosine N-methyltransferase: 141697684.
- Methylmalonate <=> (R)-Methylmalonyl-CoA. Methylmalonate + CoA + ATP <=> (R)-Methylmalonyl-CoA + AMP + Diphosphate (R03383, EC 6.2.1.-). Catalysed by malonyl-CoA/methylmalonyl-CoA synthetase: 141723881.
- Propanoyl-CoA <=> 2-Methylacetoacetyl-CoA. Propanoyl-CoA + Acetyl-CoA <=> CoA + 2-Methylacetoacetyl-CoA (R00927, EC 2.3.1.16). Catalysed by acetyl-CoA acyltransferase 1: 141672440.
- Propanoyl-CoA <=> Enzyme N6-(S-propyldihydrolipoyl)lysine. Propanoyl-CoA + Enzyme N6-(dihydrolipoyl)lysine <=> CoA + Enzyme N6-(S-propyldihydrolipoyl)lysine (R10998, EC 2.3.1.168). Catalysed by 2-oxoisovalerate dehydrogenase E2 component (dihydrolipoyl transacylase): 141678313.
- 2,5-Dichloro-4-oxohex-2-enedioate <=> 2,5-Dichloro-carboxymethylenebut-2-en-4-olide. 2,5-Dichloro-carboxymethylenebut-2-en-4-olide + H2O <=> 2,5-Dichloro-4-oxohex-2-enedioate (R06835, EC 3.1.1.45). Catalysed by carboxymethylenebutenolidase: 141706682.
- L-Glutamate <=> L-Glutamine. L-Glutamine + H2O <=> L-Glutamate + Ammonia (R00256, EC 6.3.5.5). Catalysed by carbamoyl-phosphate synthase large subunit: 141717688; carbamoyl-phosphate synthase small subunit: 141712851.
- 2-Oxoglutaramate <=> 2-Oxoglutarate. 2-Oxoglutaramate + H2O <=> 2-Oxoglutarate + Ammonia (R00269, EC 3.5.1.3). Catalysed by omega-amidase: 141686920.
- 2-Oxoglutarate <=> L-Glutamate. 2 L-Glutamate + NAD+ <=> L-Glutamine + 2-Oxoglutarate + NADH + H+ (R00093, EC 1.4.1.14). Catalysed by glutamate synthase (NADH): 141693049, 141701054.
- 2-Oxoglutarate <=> L-Glutamate. L-Glutamate + NAD+ + H2O <=> 2-Oxoglutarate + Ammonia + NADH + H+ (R00243, EC 1.4.1.3). Catalysed by glutamate dehydrogenase (NAD(P)+): 141690310, 141708695.
- (4R)-4-Hydroxy-2-oxoglutarate <=> L-erythro-4-Hydroxyglutamate. L-erythro-4-Hydroxyglutamate + 2-Oxoglutarate <=> (4R)-4-Hydroxy-2-oxoglutarate + L-Glutamate (R05052, EC 2.6.1.1). Catalysed by aspartate aminotransferase, chloroplastic: 141671535; aspartate aminotransferase, mitochondrial: 141698567.
- Pyridoxine <=> Pyridoxine phosphate. ATP + Pyridoxine <=> ADP + Pyridoxine phosphate (R01909, EC 2.7.1.35). Catalysed by pyridoxine kinase: 141723373.
- Hydrogen cyanide + L-Cysteine <=> 3-Cyano-L-alanine. L-Cysteine + Hydrogen cyanide <=> Hydrogen sulfide + 3-Cyano-L-alanine (R03524, EC 4.4.1.9). Catalysed by L-3-cyanoalanine synthase/ cysteine synthase: 141666455.
- 3-Cyano-L-alanine <=> L-Aspartate. 3-Cyano-L-alanine + 2 H2O <=> L-Aspartate + Ammonia (R00486, EC 3.5.5.4). Catalysed by beta-cyano-L-alanine hydratase/nitrilase: 141708092.
- Acetaldehyde <=> Acetate. Acetaldehyde + NAD+ + H2O <=> Acetate + NADH + H+ (R00710, EC 1.2.1.3). Catalysed by aldehyde dehydrogenase (NAD+): 141667324; aldehyde dehydrogenase family 7 member A1: 141683373.
- (R)-Lactate <=> Methylglyoxal. (R)-Lactate <=> Methylglyoxal + H2O (R09796, EC 4.2.1.130). Catalysed by D-lactate dehydratase: 141712684.
- Pyruvate <=> (R)-Lactate. (R)-Lactate + 2 Ferricytochrome c <=> Pyruvate + 2 Ferrocytochrome c + 2 H+ (R00197, EC 1.1.2.4). Catalysed by D-lactate dehydrogenase (cytochrome): 141711925.
- Acetyl phosphate <=> Acetate. Acetyl phosphate + H2O <=> Acetate + Orthophosphate (R00317, EC 3.6.1.7). Catalysed by acylphosphatase: 141690376.
- Pyruvate <=> (S)-Lactate. (S)-Lactate + NAD+ <=> Pyruvate + NADH + H+ (R00703, EC 1.1.1.27). Catalysed by L-lactate dehydrogenase: 141701529.
- L-Cysteate <=> 3-Sulfopyruvate. L-Cysteate + 2-Oxoglutarate <=> 3-Sulfopyruvate + L-Glutamate (R02433, EC 2.6.1.1). Catalysed by aspartate aminotransferase, chloroplastic: 141671535; aspartate aminotransferase, mitochondrial: 141698567.
- Pyruvate <=> Mercaptopyruvate. Mercaptopyruvate + Thioredoxin <=> Hydrogen sulfide + Pyruvate + Thioredoxin disulfide (R03105, EC 2.8.1.2). Catalysed by thiosulfate/3-mercaptopyruvate sulfurtransferase: 141707694.
- 3-Sulfinylpyruvate <=> 3-Sulfino-L-alanine. 3-Sulfino-L-alanine + 2-Oxoglutarate <=> 3-Sulfinylpyruvate + L-Glutamate (R02619, EC 2.6.1.1). Catalysed by aspartate aminotransferase, chloroplastic: 141671535; aspartate aminotransferase, mitochondrial: 141698567.
- L-Cysteine + [Enzyme]-cysteine <=> [Enzyme]-S-sulfanylcysteine. [Enzyme]-cysteine + L-Cysteine <=> [Enzyme]-S-sulfanylcysteine + L-Alanine (R07460, EC 2.8.1.7). Catalysed by cysteine desulfurase: 141719657.
- 3-Sulfino-L-alanine <=> Hypotaurine. 3-Sulfino-L-alanine <=> Hypotaurine + CO2 (R02466, EC 4.1.1.15). Catalysed by glutamate decarboxylase: 141673092.
- Taurine <=> L-Cysteate. L-Cysteate <=> Taurine + CO2 (R01682, EC 4.1.1.15). Catalysed by glutamate decarboxylase: 141673092.
- Mercaptopyruvate <=> L-Cysteine. L-Cysteine + 2-Oxoglutarate <=> Mercaptopyruvate + Glutamate (R00896, EC 2.6.1.1). Catalysed by aspartate aminotransferase, chloroplastic: 141671535; aspartate aminotransferase, mitochondrial: 141698567.
- Phosphoenolpyruvate <=> Pyruvate. Nucleoside triphosphate + Pyruvate <=> NDP + Phosphoenolpyruvate (R02320, EC 2.7.1.40). Catalysed by pyruvate kinase: 141664246, 141677228, 141683547, 141698356, 141708248, 141709007, 141713043, 141713542.
- Glyoxylate <=> Glycolate. Glycolate + NAD+ <=> Glyoxylate + NADH + H+ (R00717, EC 1.1.1.29). Catalysed by glycerate dehydrogenase: 141702252.
- trans,trans-Farnesyl diphosphate <=> Squalene. 2 trans,trans-Farnesyl diphosphate + NADPH + H+ <=> Squalene + 2 Diphosphate + NADP+ (R06223, EC 2.5.1.21). Catalysed by farnesyl-diphosphate farnesyltransferase: 141683669.
- Lanosterol <=> 4,4-Dimethyl-5alpha-cholesta-8,14,24-trien-3beta-ol. Lanosterol + 6 Reduced ferredoxin + 6 H+ + 3 Oxygen <=> 4,4-Dimethyl-5alpha-cholesta-8,14,24-trien-3beta-ol + Formate + 6 Oxidized ferredoxin + 4 H2O (R12323, EC 1.14.15.36). Catalysed by sterol 14alpha-demethylase: 141666726.
- Zymosterol <=> 5alpha-Cholesta-7,24-dien-3beta-ol (R04804, EC 5.3.3.5). Catalysed by cholestenol Delta-isomerase: 141707080.
- Desmosterol <=> Cholesterol. Cholesterol + NADP+ <=> Desmosterol + H+ + NADPH (R01457, EC 1.3.1.72). Catalysed by Delta24-sterol reductase: 141679294.
- 7-Dehydrodesmosterol <=> 7-Dehydrocholesterol. 7-Dehydrodesmosterol + NADPH + H+ <=> 7-Dehydrocholesterol + NADP+ (R07507, EC 1.3.1.72). Catalysed by Delta24-sterol reductase: 141679294.
- Lathosterol <=> 5alpha-Cholesta-7,24-dien-3beta-ol. Lathosterol + NADP+ <=> 5alpha-Cholesta-7,24-dien-3beta-ol + NADPH + H+ (R05703, EC 1.3.1.72). Catalysed by Delta24-sterol reductase: 141679294.
- 2-Methylpropanoyl-CoA <=> 2-Methylprop-2-enoyl-CoA. 2-Methylpropanoyl-CoA + Acceptor <=> 2-Methylprop-2-enoyl-CoA + Reduced acceptor (R02661, EC 1.3.8.7). Catalysed by acyl-CoA dehydrogenase: 141703133.
- 2-Methylprop-2-enoyl-CoA <=> (S)-3-Hydroxyisobutyryl-CoA. 2-Methylprop-2-enoyl-CoA + H2O <=> (S)-3-Hydroxyisobutyryl-CoA (R04224, EC 4.2.1.17). Catalysed by enoyl-CoA hydratase: 141678146.
- (S)-3-Hydroxyisobutyryl-CoA <=> (S)-3-Hydroxyisobutyrate. (S)-3-Hydroxyisobutyryl-CoA + H2O <=> CoA + (S)-3-Hydroxyisobutyrate (R05064, EC 3.1.2.4). Catalysed by 3-hydroxyisobutyryl-CoA hydrolase: 141660241, 141660255, 141671361, 141690204, 141721077.
- (S)-3-Hydroxyisobutyrate <=> (S)-Methylmalonate semialdehyde. (S)-3-Hydroxyisobutyrate + NAD+ <=> (S)-Methylmalonate semialdehyde + NADH + H+ (R05066, EC 1.1.1.31). Catalysed by 3-hydroxyisobutyrate/3-hydroxypropionate dehydrogenase: 141668604.
- (S)-Methylmalonate semialdehyde <=> Propanoyl-CoA. (S)-Methylmalonate semialdehyde + CoA + NAD+ <=> Propanoyl-CoA + CO2 + NADH + H+ (R00935, EC 1.2.1.27). Catalysed by malonate-semialdehyde dehydrogenase (acetylating) / methylmalonate-semialdehyde dehydrogenase: 141666320.
- (S)-Methylmalonate semialdehyde <=> Methylmalonate. (S)-Methylmalonate semialdehyde + NAD+ + H2O <=> Methylmalonate + NADH + H+ (R03869, EC 1.2.1.3). Catalysed by aldehyde dehydrogenase (NAD+): 141667324; aldehyde dehydrogenase family 7 member A1: 141683373.
- 2-Methylpropanoyl-CoA <=> [Dihydrolipoyllysine-residue (2-methylpropanoyl)transferase] S-(2-methylpropanoyl)dihydrolipoyllysine. 2-Methylpropanoyl-CoA + Enzyme N6-(dihydrolipoyl)lysine <=> CoA + [Dihydrolipoyllysine-residue (2-methylpropanoyl)transferase] S-(2-methylpropanoyl)dihydrolipoyllysine (R02662, EC 2.3.1.168). Catalysed by 2-oxoisovalerate dehydrogenase E2 component (dihydrolipoyl transacylase): 141678313.
- (9Z,12Z,15Z)-Octadecatrienoic acid <=> Phosphatidylcholine. Phosphatidylcholine + H2O <=> 1-Acyl-sn-glycero-3-phosphocholine + (9Z,12Z,15Z)-Octadecatrienoic acid (R07859, EC 3.1.1.4). Catalysed by secretory phospholipase A2: 141690304.
- Phosphatidylcholine <=> Phosphatidate. Phosphatidylcholine + H2O <=> Phosphatidate + Choline (R01310, EC 3.1.4.4). Catalysed by phospholipase D1/2: 141667676, 141713464, 141713647.
- Phenylpyruvate <=> 2-Hydroxy-3-phenylpropenoate (R01378, EC 5.3.2.1). Catalysed by phenylpyruvate tautomerase: 141692718.
- 2-Phenylacetamide <=> Phenylacetic acid. 2-Phenylacetamide + H2O <=> Phenylacetic acid + Ammonia (R02540, EC 3.5.1.4). Catalysed by amidase: 141707912.
- L-Phenylalanine <=> Phenethylamine. L-Phenylalanine <=> Phenethylamine + CO2 (R00699, EC 4.1.1.28). Catalysed by aromatic-L-amino-acid/L-tryptophan decarboxylase: 141686641.
- 3-(4-Hydroxyphenyl)pyruvate <=> 2-Hydroxy-3-(4-hydroxyphenyl)propenoate (R03342, EC 5.3.2.1). Catalysed by phenylpyruvate tautomerase: 141692718.
- Mandelonitrile <=> Prunasin. Prunasin + H2O <=> Mandelonitrile + D-Glucose (R02558, EC 3.2.1.21). Catalysed by beta-glucosidase: 141659405, 141659478, 141673493, 141708625; beta-glucosidase: 141700086.
- Prunasin <=> Amygdalin. Prunasin + D-Glucose <=> Amygdalin + H2O (R02985, EC 3.2.1.21). Catalysed by beta-glucosidase: 141659405, 141659478, 141673493, 141708625; beta-glucosidase: 141700086.
- Caffeate <=> Caffeoyl-CoA. ATP + Caffeate + CoA <=> AMP + Diphosphate + Caffeoyl-CoA (R01943, EC 6.2.1.12). Catalysed by 4-coumarate--CoA ligase: 141717608.
- Caffeoyl-CoA <=> Eriodictyol chalcone. Caffeoyl-CoA + 3 Malonyl-CoA <=> Eriodictyol chalcone + 4 CoA + 3 CO2 (R07988, EC 2.3.1.74). Catalysed by chalcone synthase: 141671279.
- Eriodictyol <=> Taxifolin. Eriodictyol + 2-Oxoglutarate + Oxygen <=> Taxifolin + Succinate + CO2 (R03640, EC 1.14.11.9). Catalysed by naringenin 3-dioxygenase: 141720833.
- Quercetin <=> Isoquercitrin. UDP-glucose + Quercetin <=> UDP + Isoquercitrin (R02158, EC 2.4.1.91). Catalysed by flavonol 3-O-glucosyltransferase: 141706408.
- Quercetin <=> Isoquercitrin. Isoquercitrin + H2O <=> Quercetin + beta-D-Glucose (R13065, EC 3.2.1.21). Catalysed by beta-glucosidase: 141700086.
- Taxifolin <=> Dihydrokaempferol. Dihydrokaempferol + [Reduced NADPH---hemoprotein reductase] + Oxygen <=> Taxifolin + [Oxidized NADPH---hemoprotein reductase] + H2O (R03124, EC 1.14.14.82). Catalysed by flavonoid 3'-monooxygenase: 141700501.
- Dihydrokaempferol <=> cis-3,4-Leucopelargonidin. cis-3,4-Leucopelargonidin + 2-Oxoglutarate + Oxygen <=> Dihydrokaempferol + Succinate + CO2 + H2O (R06540, EC 1.14.20.4). Catalysed by anthocyanidin synthase: 141664139.
- Caffeate <=> Ferulate. S-Adenosyl-L-methionine + Caffeate <=> S-Adenosyl-L-homocysteine + Ferulate (R03366, EC 2.1.1.68). Catalysed by caffeic acid 3-O-methyltransferase / acetylserotonin O-methyltransferase / flavone 3'-O-methyltransferase: 141693201, 141717290, 141717296.
- Ferulate <=> Feruloyl-CoA. ATP + Ferulate + CoA <=> AMP + Diphosphate + Feruloyl-CoA (R02194, EC 6.2.1.12). Catalysed by 4-coumarate--CoA ligase: 141717608.
- 5-Hydroxyferulic acid <=> Sinapate. S-Adenosyl-L-methionine + 5-Hydroxyferulic acid <=> S-Adenosyl-L-homocysteine + Sinapate (R02379, EC 2.1.1.68). Catalysed by caffeic acid 3-O-methyltransferase / acetylserotonin O-methyltransferase / flavone 3'-O-methyltransferase: 141693201, 141717290, 141717296.
- Sinapate <=> Sinapoyl-CoA. ATP + Sinapate + CoA <=> AMP + Diphosphate + Sinapoyl-CoA (R02221, EC 6.2.1.12). Catalysed by 4-coumarate--CoA ligase: 141717608.
- 5-Hydroxyferulic acid <=> 5-Hydroxyferuloyl-CoA. 5-Hydroxyferulic acid + CoA + ATP <=> 5-Hydroxyferuloyl-CoA + AMP + Diphosphate (R06583, EC 6.2.1.12). Catalysed by 4-coumarate--CoA ligase: 141717608.
- 4-Coumaryl alcohol <=> p-Hydroxyphenyl lignin (R04007, EC 1.11.1.7). Catalysed by peroxidase: 141662115, 141707050, 141717804, 141724028; peroxiredoxin 6: 141724729.
- 5-O-Caffeoylshikimic acid <=> Caffeate. 5-O-Caffeoylshikimic acid + H2O <=> Caffeate + Shikimate (R10701, EC 3.1.1.-). Catalysed by caffeoylshikimate esterase: 141700106, 141708619, 141717505.
- Coniferyl alcohol <=> Guaiacyl lignin (R02596, EC 1.11.1.7). Catalysed by peroxidase: 141662115, 141707050, 141717804, 141724028; peroxiredoxin 6: 141724729.
- Sinapyl alcohol <=> Syringyl lignin (R03919, EC 1.11.1.7). Catalysed by peroxidase: 141662115, 141707050, 141717804, 141724028; peroxiredoxin 6: 141724729.
- D-Fructose 6-phosphate <=> D-Fructose 1,6-bisphosphate. Diphosphate + D-Fructose 6-phosphate <=> Orthophosphate + D-Fructose 1,6-bisphosphate (R00764, EC 2.7.1.90). Catalysed by diphosphate-dependent phosphofructokinase: 141708997.
- D-Ribulose 5-phosphate <=> D-Ribulose. ATP + D-Ribulose <=> ADP + D-Ribulose 5-phosphate (R01526, EC 2.7.1.47). Catalysed by D-ribulokinase: 141688816; D-ribulokinase: 141672803.
- GTP <=> GMP. GTP + H2O <=> GMP + Diphosphate (R00426, EC 3.6.1.9). Catalysed by ectonucleotide pyrophosphatase/phosphodiesterase family member 1/3: 141678200, 141692938.
- GMP <=> GDP. GDP + H2O <=> GMP + Orthophosphate (R00328, EC 3.6.1.5). Catalysed by apyrase: 141666521.
- GDP <=> GTP. GTP + H2O <=> GDP + Orthophosphate (R00335, EC 3.6.1.5). Catalysed by apyrase: 141666521.
- Guanosine 3'-diphosphate 5'-triphosphate <=> Guanosine 3',5'-bis(diphosphate). Guanosine 3'-diphosphate 5'-triphosphate + H2O <=> Guanosine 3',5'-bis(diphosphate) + Orthophosphate (R03409, EC 3.6.1.11). Catalysed by exopolyphosphatase: 141686397.
- GDP <=> GTP. GTP + Pyruvate <=> GDP + Phosphoenolpyruvate (R00430, EC 2.7.1.40). Catalysed by pyruvate kinase: 141664246, 141677228, 141683547, 141698356, 141708248, 141709007, 141713043, 141713542.
- GTP <=> 3',5'-Cyclic GMP. GTP <=> 3',5'-Cyclic GMP + Diphosphate (R00434, EC 4.6.1.2). Catalysed by phytosulfokine receptor 1: 141678821; leucine-rich repeat receptor-like protein kinase PEPR: 141723979.
- Guanosine <=> Xanthosine. Guanosine + H2O <=> Xanthosine + Ammonia (R02145, EC 3.5.4.15). Catalysed by guanosine deaminase: 141660876.
- Xanthosine 5'-phosphate <=> Xanthosine. Xanthosine 5'-phosphate + H2O <=> Xanthosine + Orthophosphate (R02719, EC 3.1.3.5). Catalysed by 5'/3'-nucleotidase: 141668172, 141676515, 141705558, 141723942.
- 1,7-Dimethylxanthine <=> 1,7-Dimethyluric acid. 1,7-Dimethylxanthine + Oxygen + H2O <=> 1,7-Dimethyluric acid + Hydrogen peroxide (R07977, EC 1.17.3.2). Catalysed by xanthine dehydrogenase/oxidase: 141683916.
- Deoxyguanosine <=> dGMP. dGMP + H2O <=> Deoxyguanosine + Orthophosphate (R01968, EC 3.1.3.5). Catalysed by 5'/3'-nucleotidase: 141668172, 141676515, 141705558, 141723942.
- Tetrahydrofolate <=> 10-Formyltetrahydrofolate. L-Methionyl-tRNA + 10-Formyltetrahydrofolate <=> Tetrahydrofolate + N-Formylmethionyl-tRNA (R03940, EC 2.1.2.9). Catalysed by methionyl-tRNA formyltransferase: 141723371.
- Tetrahydrofolate <=> 5,10-Methenyltetrahydrofolate. 5'-Phosphoribosylglycinamide + 5,10-Methenyltetrahydrofolate + H2O <=> 5'-Phosphoribosyl-N-formylglycinamide + Tetrahydrofolate (R04326, EC 2.1.2.2). Catalysed by phosphoribosylglycinamide formyltransferase: 141676469.
- Thiosulfate <=> Sulfite. Thiosulfate + Cyanide ion <=> Sulfite + Thiocyanate (R01931, EC 2.8.1.1). Catalysed by thiosulfate/3-mercaptopyruvate sulfurtransferase: 141707694.
- Sulfate <=> Adenylyl sulfate. ADP + Sulfate <=> Orthophosphate + Adenylyl sulfate (R00530, EC 2.7.7.5). Catalysed by sulfate adenylyltransferase (ADP) / adenylylsulfatase: 141702156.
- ADP <=> AMP. ADP + H2O <=> AMP + Orthophosphate (R00122, EC 3.6.1.5). Catalysed by apyrase: 141666521.
- AMP <=> Adenine. AMP + Diphosphate <=> Adenine + 5-Phospho-alpha-D-ribose 1-diphosphate (R00190, EC 2.4.2.7). Catalysed by adenine phosphoribosyltransferase: 141667172, 141689210, 141698559.
- ATP <=> AMP. ATP + H2O <=> AMP + Diphosphate (R00087, EC 3.6.1.9). Catalysed by ectonucleotide pyrophosphatase/phosphodiesterase family member 1/3: 141678200, 141692938.
- dATP <=> dADP. dATP + Pyruvate <=> dADP + Phosphoenolpyruvate (R01138, EC 2.7.1.40). Catalysed by pyruvate kinase: 141664246, 141677228, 141683547, 141698356, 141708248, 141709007, 141713043, 141713542.
- dAMP <=> Deoxyadenosine. dAMP + H2O <=> Deoxyadenosine + Orthophosphate (R02088, EC 3.1.3.5). Catalysed by 5'/3'-nucleotidase: 141668172, 141676515, 141705558, 141723942.
- Sulfate <=> Adenylyl sulfate. Adenylyl sulfate + H2O <=> AMP + Sulfate (R00531, EC 3.6.2.1). Catalysed by sulfate adenylyltransferase (ADP) / adenylylsulfatase: 141702156.
- Sulfite <=> Sulfate. Sulfite + Oxygen + H2O <=> Sulfate + Hydrogen peroxide (R00533, EC 1.8.3.1). Catalysed by sulfite oxidase: 141683756.
- S-Sulfanylglutathione <=> Sulfite. S-Sulfanylglutathione + Oxygen + H2O <=> Glutathione + Sulfite (R08678, EC 1.13.11.18). Catalysed by sulfur dioxygenase: 141702447.
- 1-(5'-Phosphoribosyl)-5-amino-4-imidazolecarboxamide <=> 5-Amino-4-imidazolecarboxyamide. 1-(5'-Phosphoribosyl)-5-amino-4-imidazolecarboxamide + Diphosphate <=> 5-Amino-4-imidazolecarboxyamide + 5-Phospho-alpha-D-ribose 1-diphosphate (R04378, EC 2.4.2.7). Catalysed by adenine phosphoribosyltransferase: 141667172, 141689210, 141698559.
- 3-Methyl-2-oxobutanoic acid <=> [Dihydrolipoyllysine-residue (2-methylpropanoyl)transferase] S-(2-methylpropanoyl)dihydrolipoyllysine. 3-Methyl-2-oxobutanoic acid + Enzyme N6-(lipoyl)lysine <=> [Dihydrolipoyllysine-residue (2-methylpropanoyl)transferase] S-(2-methylpropanoyl)dihydrolipoyllysine + CO2 (R01701, EC 1.2.4.4). Catalysed by 2-oxoisovalerate dehydrogenase E1 component subunit beta: 141683563.
- 2-Oxobutanoate <=> 2-(alpha-Hydroxypropyl)thiamine diphosphate. 2-Oxobutanoate + Thiamin diphosphate <=> 2-(alpha-Hydroxypropyl)thiamine diphosphate + CO2 (R10996, EC 1.2.4.4). Catalysed by 2-oxoisovalerate dehydrogenase E1 component subunit beta: 141683563.
- 2-(alpha-Hydroxypropyl)thiamine diphosphate <=> Enzyme N6-(S-propyldihydrolipoyl)lysine. 2-(alpha-Hydroxypropyl)thiamine diphosphate + Enzyme N6-(lipoyl)lysine <=> Enzyme N6-(S-propyldihydrolipoyl)lysine + Thiamin diphosphate (R10997, EC 1.2.4.4). Catalysed by 2-oxoisovalerate dehydrogenase E1 component subunit beta: 141683563.
- (S)-3-Methyl-2-oxopentanoic acid <=> [Dihydrolipoyllysine-residue (2-methylpropanoyl)transferase] S-(2-methylbutanoyl)dihydrolipoyllysine. (S)-3-Methyl-2-oxopentanoic acid + Enzyme N6-(lipoyl)lysine <=> [Dihydrolipoyllysine-residue (2-methylpropanoyl)transferase] S-(2-methylbutanoyl)dihydrolipoyllysine + CO2 (R04225, EC 1.2.4.4). Catalysed by 2-oxoisovalerate dehydrogenase E1 component subunit beta: 141683563.
- (S)-2-Methylbutanoyl-CoA <=> [Dihydrolipoyllysine-residue (2-methylpropanoyl)transferase] S-(2-methylbutanoyl)dihydrolipoyllysine. (S)-2-Methylbutanoyl-CoA + Enzyme N6-(dihydrolipoyl)lysine <=> CoA + [Dihydrolipoyllysine-residue (2-methylpropanoyl)transferase] S-(2-methylbutanoyl)dihydrolipoyllysine (R03174, EC 2.3.1.168). Catalysed by 2-oxoisovalerate dehydrogenase E2 component (dihydrolipoyl transacylase): 141678313.
- alpha-D-Glucose <=> D-Fructose (R00878, EC 5.3.1.5). Catalysed by xylose isomerase: 141708780.
- D-Fructose <=> D-Fructose 6-phosphate. ATP + D-Fructose <=> ADP + D-Fructose 6-phosphate (R00760, EC 2.7.1.1, 2.7.1.4). Catalysed by hexokinase: 141698437, 141723905; fructokinase: 141677417.
- D-Fructose 1-phosphate <=> Glycerone phosphate. D-Fructose 1-phosphate <=> Glycerone phosphate + D-Glyceraldehyde (R02568, EC 4.1.2.13). Catalysed by fructose-bisphosphate aldolase, class I: 141711831.
- beta-D-Glucose <=> beta-D-Glucose 6-phosphate. ATP + beta-D-Glucose <=> ADP + beta-D-Glucose 6-phosphate (R01600, EC 2.7.1.1). Catalysed by hexokinase: 141698437, 141723905.
- CTP <=> CMP. CTP + H2O <=> CMP + Diphosphate (R00515, EC 3.6.1.9). Catalysed by ectonucleotide pyrophosphatase/phosphodiesterase family member 1/3: 141678200, 141692938.
- CMP <=> Cytidine. CMP + H2O <=> Cytidine + Orthophosphate (R00511, EC 3.1.3.5). Catalysed by 5'/3'-nucleotidase: 141668172, 141676515, 141705558, 141723942.
- Cytidine <=> Uridine. Cytidine + H2O <=> Uridine + Ammonia (R01878, EC 3.5.4.5). Catalysed by cytidine deaminase: 141702114.
- Uridine <=> Uracil. Uridine + H2O <=> Uracil + D-Ribose (R01080, EC 3.2.2.3). Catalysed by uridine nucleosidase: 141692713.
- Malonate <=> Malonyl-CoA. ATP + Malonate + CoA <=> AMP + Diphosphate + Malonyl-CoA (R12300, EC 6.2.1.76, 6.2.1.-). Catalysed by malonyl-CoA/methylmalonyl-CoA synthetase: 141723881.
- Uracil <=> Pseudouridine 5'-phosphate. Uracil + D-Ribose 5-phosphate <=> Pseudouridine 5'-phosphate + H2O (R01055, EC 4.2.1.70). Catalysed by pseudouridylate synthase: 141684651.
- CMP <=> Cytidine. ATP + Cytidine <=> ADP + CMP (R00513, EC 2.7.1.48). Catalysed by uridine kinase: 141707929, 141712125.
- CMP <=> Cytidine. UTP + Cytidine <=> UDP + CMP (R00516). Catalysed by uridine kinase: 141707929, 141712125.
- CMP <=> Cytidine. GTP + Cytidine <=> GDP + CMP (R00517, EC 2.7.1.48). Catalysed by uridine kinase: 141707929, 141712125.
- CMP <=> Cytidine. dATP + Cytidine <=> dADP + CMP (R01548). Catalysed by uridine kinase: 141707929, 141712125.
- CMP <=> Cytidine. dGTP + Cytidine <=> dGDP + CMP (R02091). Catalysed by uridine kinase: 141707929, 141712125.
- CMP <=> Cytidine. dCTP + Cytidine <=> dCDP + CMP (R02371). Catalysed by uridine kinase: 141707929, 141712125.
- CMP <=> Cytidine. dUTP + Cytidine <=> dUDP + CMP (R02372). Catalysed by uridine kinase: 141707929, 141712125.
- CTP <=> CDP. CTP + H2O <=> CDP + Orthophosphate (R00569, EC 3.6.1.5). Catalysed by apyrase: 141666521.
- CDP <=> CMP. CDP + H2O <=> CMP + Orthophosphate (R00514, EC 3.6.1.5). Catalysed by apyrase: 141666521.
- dCTP <=> dCMP. dCTP + H2O <=> dCMP + Diphosphate (R01668, EC 3.6.1.12). Catalysed by dCTP diphosphatase: 141707535.
- UTP <=> UDP. UTP + H2O <=> UDP + Orthophosphate (R00159, EC 3.6.1.5). Catalysed by apyrase: 141666521.
- dUMP <=> dCMP. dCMP + H2O <=> dUMP + Ammonia (R01663, EC 3.5.4.12). Catalysed by dCMP deaminase: 141692556.
- (S)-2,3,4,5-Tetrahydropyridine-2-carboxylate <=> L-Pipecolate. L-Pipecolate + Oxygen <=> (S)-2,3,4,5-Tetrahydropyridine-2-carboxylate + Hydrogen peroxide (R02204, EC 1.5.3.7). Catalysed by sarcosine oxidase / L-pipecolate oxidase: 141687531.
- L-Serine <=> D-Serine (R00589, EC 5.1.1.18). Catalysed by serine racemase: 141683450.
- Uroporphyrinogen I <=> Coproporphyrinogen I. Uroporphyrinogen I <=> Coproporphyrinogen I + 4 CO2 (R04972, EC 4.1.1.37). Catalysed by uroporphyrinogen decarboxylase: 141667019.
